A KEGG organism pathway
Organism: Pseudomonas monteilii SB3101 (Prokaryotes > Bacteria > other Gammaproteobacteria > Pseudomonas)
The steps and any description are KEGG's general ones. This genome's genes are matched to them by orthology.

## Reaction sequence 1
Step 1: D-Fructose 6-phosphate => D-Glucosamine 6-phosphate. L-Glutamine + D-Fructose 6-phosphate <=> L-Glutamate + D-Glucosamine 6-phosphate (R00768, EC 2.6.1.16). Catalysed by glutamine---fructose-6-phosphate transaminase (isomerizing): X970_25560.
Step 2: D-Glucosamine 6-phosphate <=> alpha-D-Glucosamine 1-phosphate. alpha-D-Glucosamine 1-phosphate <=> D-Glucosamine 6-phosphate (R02060, EC 5.4.2.10). Catalysed by phosphoglucosamine mutase: glmM (X970_22150).
Step 3: alpha-D-Glucosamine 1-phosphate => N-Acetyl-alpha-D-glucosamine 1-phosphate. Acetyl-CoA + alpha-D-Glucosamine 1-phosphate <=> CoA + N-Acetyl-alpha-D-glucosamine 1-phosphate (R05332, EC 2.3.1.157). Catalysed by bifunctional UDP-N-acetylglucosamine pyrophosphorylase / glucosamine-1-phosphate N-acetyltransferase: glmU (X970_25570).
Step 4: N-Acetyl-alpha-D-glucosamine 1-phosphate => UDP-N-acetyl-alpha-D-glucosamine. UTP + N-Acetyl-alpha-D-glucosamine 1-phosphate <=> Diphosphate + UDP-N-acetyl-alpha-D-glucosamine (R00416, EC 2.7.7.23). Catalysed by bifunctional UDP-N-acetylglucosamine pyrophosphorylase / glucosamine-1-phosphate N-acetyltransferase: glmU.
Step 5: UDP-N-acetyl-alpha-D-glucosamine => UDP-N-acetyl-3-(1-carboxyvinyl)-D-glucosamine. Phosphoenolpyruvate + UDP-N-acetyl-alpha-D-glucosamine <=> UDP-N-acetyl-3-(1-carboxyvinyl)-D-glucosamine + Orthophosphate (R00660, EC 2.5.1.7). Catalysed by UDP-N-acetylglucosamine 1-carboxyvinyltransferase: X970_03175.
Step 6: UDP-N-acetyl-3-(1-carboxyvinyl)-D-glucosamine => UDP-N-acetylmuramate. UDP-N-acetylmuramate + NAD+ <=> UDP-N-acetyl-3-(1-carboxyvinyl)-D-glucosamine + NADH + H+ (R03191, EC 1.3.1.98). Catalysed by UDP-N-acetylmuramate dehydrogenase: X970_05625. Alternatively: UDP-N-acetylmuramate + NADP+ <=> UDP-N-acetyl-3-(1-carboxyvinyl)-D-glucosamine + NADPH + H+ (R03192, EC 1.3.1.98). Catalysed by UDP-N-acetylmuramate dehydrogenase: X970_05625.

## Reaction sequence 2
Step 1: 1,6-Anhydro-N-acetyl-beta-muramate => N-Acetylmuramic acid 6-phosphate. ATP + 1,6-Anhydro-N-acetyl-beta-muramate + H2O <=> ADP + N-Acetylmuramic acid 6-phosphate (R12755, EC 2.7.1.170). Catalysed by anhydro-N-acetylmuramic acid kinase: X970_00535.
Step 2: N-Acetylmuramic acid 6-phosphate => N-Acetylmuramate. N-Acetylmuramic acid 6-phosphate + H2O <=> N-Acetylmuramate + Orthophosphate (R11785, EC 3.1.3.105). Catalysed by N-acetyl-D-muramate 6-phosphate phosphatase: X970_04925.
Step 3: N-Acetylmuramate => N-Acetylmuramic acid alpha-1-phosphate. N-Acetylmuramate + ATP <=> N-Acetylmuramic acid alpha-1-phosphate + ADP (R11024, EC 2.7.1.221). Catalysed by N-acetylmuramate 1-kinase: X970_00390.
Step 4: N-Acetylmuramic acid alpha-1-phosphate => UDP-N-acetylmuramate. N-Acetylmuramic acid alpha-1-phosphate + UTP <=> UDP-N-acetylmuramate + Diphosphate (R11025, EC 2.7.7.99). Catalysed by N-acetyl-alpha-D-muramate 1-phosphate uridylyltransferase: X970_00395.

## Reaction sequence 3
Step 1: alpha-D-Glucose => alpha-D-Glucose 6-phosphate. ATP + alpha-D-Glucose <=> ADP + alpha-D-Glucose 6-phosphate (R01786, EC 2.7.1.2). Catalysed by glucokinase: X970_03395.
Step 2: alpha-D-Glucose 6-phosphate <=> D-Glucose 1-phosphate. D-Glucose 1-phosphate <=> alpha-D-Glucose 6-phosphate (R00959, EC 5.4.2.2). Catalysed by phosphoglucomutase: X970_14405; phosphomannomutase / phosphoglucomutase: X970_04990, X970_25025.
Step 3: D-Glucose 1-phosphate <=> UDP-glucose. UTP + D-Glucose 1-phosphate <=> Diphosphate + UDP-glucose (R00289, EC 2.7.7.9). Catalysed by UTP--glucose-1-phosphate uridylyltransferase: X970_15575.

## Reaction sequence 4
Step 1: D-Fructose 6-phosphate <=> D-Mannose 6-phosphate. D-Mannose 6-phosphate <=> D-Fructose 6-phosphate (R00772, EC 5.3.1.8). Catalysed by mannose-1-phosphate guanylyltransferase / mannose-6-phosphate isomerase: X970_04985, X970_21375.
Step 2: D-Mannose 6-phosphate <=> D-Mannose 1-phosphate (R01818, EC 5.4.2.8). Catalysed by phosphomannomutase / phosphoglucomutase: X970_04990, X970_25025.
Step 3: D-Mannose 1-phosphate <=> GDP-mannose. GTP + D-Mannose 1-phosphate <=> Diphosphate + GDP-mannose (R00885, EC 2.7.7.13). Catalysed by mannose-1-phosphate guanylyltransferase / mannose-6-phosphate isomerase: X970_04985, X970_21375.

## Further reactions
* UDP-glucose => UDP-glucuronate. UDP-glucose + H2O + 2 NAD+ <=> UDP-glucuronate + 2 NADH + 2 H+ (R00286, EC 1.1.1.22). Catalysed by UDPglucose 6-dehydrogenase: X970_13965.
* UDP-glucose <=> UDP-alpha-D-galactose (R00291, EC 5.1.3.2). Catalysed by UDP-glucose 4-epimerase: X970_00925, X970_05025, X970_05055, X970_12990.
* UDP-N-acetyl-alpha-D-glucosamine <=> UDP-N-acetyl-D-mannosamine (R00420, EC 5.1.3.14). Catalysed by UDP-N-acetylglucosamine 2-epimerase (non-hydrolysing): X970_05160.
* N-Acetyl-D-glucosamine => N-Acetyl-alpha-D-glucosamine 1-phosphate. N-Acetyl-D-glucosamine + ATP <=> N-Acetyl-alpha-D-glucosamine 1-phosphate + ADP (R08968, EC 2.7.1.162, 2.7.1.-). Catalysed by N-acetylmuramate 1-kinase: X970_00390.
* Chitobiose => N-Acetyl-D-glucosamine. Chitobiose + H2O <=> 2 N-Acetyl-D-glucosamine (R00022, EC 3.2.1.52). Catalysed by beta-N-acetylhexosaminidase: X970_06590, X970_06595.
* alpha-D-Glucose 6-phosphate <=> beta-D-Fructose 6-phosphate (R02740, EC 5.3.1.9). Catalysed by glucose-6-phosphate isomerase: X970_22060.
* alpha-D-Glucose 6-phosphate <=> D-Fructose 6-phosphate (R13199, EC 5.3.1.9). Catalysed by glucose-6-phosphate isomerase: X970_22060.
* D-Glucose 1-phosphate => dTDP-glucose. dTTP + D-Glucose 1-phosphate <=> Diphosphate + dTDP-glucose (R02328, EC 2.7.7.24). Catalysed by glucose-1-phosphate thymidylyltransferase: X970_05040.
* GDP-mannose => GDP-D-mannuronate. GDP-mannose + H2O + 2 NAD+ <=> GDP-D-mannuronate + 2 NADH + 2 H+ (R00880, EC 1.1.1.132). Catalysed by GDP-mannose 6-dehydrogenase: X970_21320.

The pathway described above: Amino sugar and nucleotide sugar metabolism - Pseudomonas monteilii SB3101
KEGG pathway pmot00520
Class: Metabolism > Glycan biosynthesis and metabolism

## Modules complete in this genome
* UDP-Glc biosynthesis, Glc => UDP-Glc (M00549)
* UDP-GlcNAc biosynthesis, prokaryotes, Fru-6P => UDP-GlcNAc (M00909)
* UDP-MurNAc biosynthesis, Fru-6P => UDP-MurNAc (M00995)
* UDP-MurNAc biosynthesis, anhMurNAc => UDP-MurNAc (M00996)
* GDP-Man biosynthesis, Fru-6P => GDP-Man (M01000)
